One subsystem of filtered-Reactions.tbl (DriesClose/Validation-PaRMMoSaHN), a genome-scale metabolic model of an organism or community that the file does not name: 6 reactions and 2 genes.

- NAD + Lithocholate <=> H+ + NADH + 3-Oxo-5beta-cholanate in the cytosol. 3alpha-Hydroxy-5beta-cholanate:NAD+ oxidoreductase (EC 1.1.1.52), encoded by MAHDIM_05655. KEGG R04139; MetaNetX MNXR108682.
- NAD + Cholate <=> H+ + NADH + (5beta,7alpha,12alpha)-7,12-dihydroxy-3-oxocholan-24-oate in the cytosol. 3,7,12-trioxo-5beta-cholanate dehydrogenase (EC 1.1.1.52), encoded by MAHDIM_05655.
- H+ + NADH + 12-alpha-hydroxy-3 oxochol-4-enoate => NAD + (5beta,12alpha)-12-hydroxy-3-oxocholan-24-oate in the cytosol. rxn43871_c0 (EC 1.3.1.114), encoded by MAHDIM_01915.
- NAD + Deoxycholate <=> H+ + NADH + (5beta,12alpha)-12-hydroxy-3-oxocholan-24-oate in the cytosol. 3alpha-hydroxycholanate dehydrogenase (NAD+) utilizing DCA, encoded by MAHDIM_05655.
- NAD [cytosol] + Cholate [extracellular space] <=> H+ [cytosol] + NADH [cytosol] + (5beta,7alpha,12alpha)-7,12-dihydroxy-3-oxocholan-24-oate [extracellular space]. 3-alpha hydroxysteroid dehydrogenase, NAD+ dependent (EC 1.1.1.52), encoded by MAHDIM_05655.
- H+ + NADH + 3-oxochol-4-en-24-oate-c0 => NAD + 3-Oxo-5beta-cholanate in the cytosol. 3-dehydro-bile acid Δ4,6-reductase (EC 1.3.1.114), encoded by MAHDIM_01915.

Subsystem: bile acid 7beta-dehydroxylation